AGORA2 Streptococcus agalactiae STIR CD 21: genome-scale metabolic model of Streptococcus agalactiae STIR CD 21 (version 2.01)
AGORA2 reconstructs the metabolism of human-associated microbes: drafts from KBase/ModelSEED refined with the DEMETER pipeline (Heinken et al. 2023, PMID 36658342).

The model has 2190 reactions, 1973 metabolites and 895 genes. Metabolites by compartment: cytosol 1512, extracellular space 461.

Subsystems (reactions, genes):
- Exchange/demand reaction: 475, 122
- Transport, extracellular: 464, 128
- Drug metabolism: 171, 2
- Glycerophospholipid metabolism: 133, 42
- Fatty acid synthesis: 120, 9
- Nucleotide interconversion: 70, 50
- Cell wall biosynthesis: 61, 35
- Glycolysis/gluconeogenesis: 34, 47
- Folate metabolism: 29, 28
- Xenobiotics metabolism: 27, 22
- Methionine and cysteine metabolism: 23, 28
- Pyruvate metabolism: 23, 38
- Pyrimidine synthesis: 22, 20
- Ubiquinone and other terpenoid-quinone biosynthesis: 20, 4
- Aminosugar metabolism: 19, 30
- Starch and sucrose metabolism: 19, 12
- Arginine and proline metabolism: 18, 27
- Peptide metabolism: 18, 2
- Fructose and mannose metabolism: 17, 27
- Pentose phosphate pathway: 17, 32
- Glycine, serine, alanine, and threonine metabolism: 16, 17
- Flavonoid, isoflavonoid, and polyphenol metabolism: 16, 12
- Pentose and glucuronate interconversions: 15, 20
- Purine catabolism: 14, 16
- Reactions with no subsystem: 14, 19
- NAD metabolism: 14, 16
- Vitamin B2 metabolism: 13, 15
- Histidine metabolism: 13, 5
- Pyrimidine catabolism: 12, 13
- Valine, leucine, and isoleucine metabolism: 12, 6
- Fatty acid oxidation: 11, 11
- Purine synthesis: 11, 11
- Phenylalanine metabolism: 11, 15
- CoA synthesis: 10, 11
- Propanoate metabolism: 10, 18
- Vitamin B12 metabolism: 10, 0
- Thiamine metabolism: 10, 17
- Miscellaneous: 9, 13
- Alanine and aspartate metabolism: 8, 8
- Terpenoid backbone biosynthesis: 8, 6
- Galactose metabolism: 8, 12
- Beta-alanine metabolism: 7, 11
- Heme synthesis: 7, 1
- Squalene and cholesterol synthesis: 7, 14
- Vitamin B6 metabolism: 6, 5
- Tryptophan metabolism: 6, 6
- Glutathione metabolism: 6, 9
- Glyoxylate and dicarboxylate metabolism: 6, 7
- Inositol phosphate metabolism: 6, 5
- Plant polysaccharide degradation: 5, 4
- Lysine metabolism: 5, 4
- Butanoate metabolism: 5, 10
- Sulfur metabolism: 5, 10
- Glutamate metabolism: 5, 5
- Urea cycle: 5, 6
- Nucleotide salvage pathway: 4, 8
- Nucleotide sugar metabolism: 4, 9
- Tetrahydrobiopterin metabolism: 4, 4
- Cholesterol metabolism: 4, 3
- O-glycan degradation: 4, 1
- Vitamin A metabolism: 4, 6
- Tyrosine metabolism: 3, 9
- Bile acid metabolism: 3, 6
- Geraniol degradation: 3, 5
- Fatty acid biosynthesis: 3, 1
- Benzoate degradation: 2, 3
- Zeatin biosynthesis: 2, 2
- Toluene degradation: 2, 2
- Aminobenzoate degradation: 2, 2
- N-glycan degradation: 2, 1
- Ascorbate and aldarate metabolism: 2, 4
- Biotin metabolism: 2, 5
- Atrazine degradation: 2, 4
- C5-branched dibasic acid metabolism: 2, 4
- tRNA Charging: 2, 1
- Bile acid synthesis: 2, 4
- Lipopolysaccharide biosynthesis: 2, 3
- Histone phosphorylation: 2, 4
- Limonene and pinene degradation: 2, 2
- Unassigned: 2, 5
- Selenoamino acid metabolism: 2, 4
- ROS detoxification: 2, 2
- Taurine and hypotaurine metabolism: 2, 5
- Others: 2, 5
- Carbon fixation pathways in prokaryotes: 1, 1
- Steroid metabolism: 1, 1
- Sphingolipid metabolism: 1, 2
- Biosynthesis of siderophore group nonribosomal peptides: 1, 3
- Primary amine metabolism: 1, 3
- Citric acid cycle: 1, 2
- Cyanoamino acid metabolism: 1, 3
- Oxidative phosphorylation: 1, 2
- Lipoate metabolism: 1, 2
- CoA catabolism: 1, 1